A KEGG organism pathway
Organism: Salmonella enterica subsp. enterica serovar Heidelberg CFSAN002069 (Prokaryotes > Bacteria > Enterobacteria > Salmonella)
Derived from the reference map by orthology, which does not show that the pathway is active here.
Only part of this genome's gene assignments is listed here.

[Reaction sequence 1]
1) Acetyl-[acyl-carrier protein] + Malonyl-[acyl-carrier protein] => Acetoacetyl-[acp]. Acetyl-[acyl-carrier protein] + Malonyl-[acyl-carrier protein] <=> Acetoacetyl-[acp] + CO2 + Acyl-carrier protein (R04355, EC 2.3.1.179, 2.3.1.41). Catalysed by 3-oxoacyl-[acyl-carrier-protein] synthase I: CFSAN002069_19955; 3-oxoacyl-[acyl-carrier-protein] synthase II: CFSAN002069_03035.
2) Acetoacetyl-[acp] <=> (3R)-3-Hydroxybutanoyl-[acyl-carrier protein]. (3R)-3-Hydroxybutanoyl-[acyl-carrier protein] + NADP+ <=> Acetoacetyl-[acp] + NADPH + H+ (R04533, EC 1.1.1.100). Catalysed by 3-oxoacyl-[acyl-carrier protein] reductase: fabG (CFSAN002069_03045), CFSAN002069_17045.
3) (3R)-3-Hydroxybutanoyl-[acyl-carrier protein] <=> But-2-enoyl-[acyl-carrier protein]. (3R)-3-Hydroxybutanoyl-[acyl-carrier protein] <=> But-2-enoyl-[acyl-carrier protein] + H2O (R04428, EC 4.2.1.59). Catalysed by 3-hydroxyacyl-[acyl-carrier protein] dehydratase / trans-2-decenoyl-[acyl-carrier protein] isomerase: CFSAN002069_03680; 3-hydroxyacyl-[acyl-carrier-protein] dehydratase: CFSAN002069_08010.
4) But-2-enoyl-[acyl-carrier protein] <=> Butyryl-[acp]. Butyryl-[acp] + NAD+ <=> But-2-enoyl-[acyl-carrier protein] + NADH + H+ (R04429, EC 1.3.1.9). Catalysed by enoyl-[acyl-carrier protein] reductase I: CFSAN002069_00460. Alternatively: Butyryl-[acp] + NADP+ <=> But-2-enoyl-[acyl-carrier protein] + NADPH + H+ (R04430, EC 1.3.1.10). Catalysed by enoyl-[acyl-carrier protein] reductase I: CFSAN002069_00460.
5) Butyryl-[acp] + Malonyl-[acyl-carrier protein] => 3-Oxohexanoyl-[acp]. Butyryl-[acp] + Malonyl-[acyl-carrier protein] <=> 3-Oxohexanoyl-[acp] + CO2 + Acyl-carrier protein (R04952, EC 2.3.1.179, 2.3.1.41). Catalysed by 3-oxoacyl-[acyl-carrier-protein] synthase I: CFSAN002069_19955; 3-oxoacyl-[acyl-carrier-protein] synthase II: CFSAN002069_03035.
6) 3-Oxohexanoyl-[acp] <=> (3R)-3-Hydroxyhexanoyl-[acyl-carrier protein]. (3R)-3-Hydroxyhexanoyl-[acyl-carrier protein] + NADP+ <=> 3-Oxohexanoyl-[acp] + NADPH + H+ (R04953, EC 1.1.1.100). Catalysed by 3-oxoacyl-[acyl-carrier protein] reductase: fabG, CFSAN002069_17045.
7) (3R)-3-Hydroxyhexanoyl-[acyl-carrier protein] <=> trans-Hex-2-enoyl-[acp]. (3R)-3-Hydroxyhexanoyl-[acyl-carrier protein] <=> trans-Hex-2-enoyl-[acp] + H2O (R04954, EC 4.2.1.59). Catalysed by 3-hydroxyacyl-[acyl-carrier protein] dehydratase / trans-2-decenoyl-[acyl-carrier protein] isomerase: CFSAN002069_03680; 3-hydroxyacyl-[acyl-carrier-protein] dehydratase: CFSAN002069_08010.
8) trans-Hex-2-enoyl-[acp] <=> Hexanoyl-[acp]. Hexanoyl-[acp] + NAD+ <=> trans-Hex-2-enoyl-[acp] + NADH + H+ (R04955, EC 1.3.1.9). Catalysed by enoyl-[acyl-carrier protein] reductase I: CFSAN002069_00460. Alternatively: Hexanoyl-[acp] + NADP+ <=> trans-Hex-2-enoyl-[acp] + NADPH + H+ (R04956, EC 1.3.1.10). Catalysed by enoyl-[acyl-carrier protein] reductase I: CFSAN002069_00460.
9) Hexanoyl-[acp] + Malonyl-[acyl-carrier protein] => 3-Oxooctanoyl-[acp]. Hexanoyl-[acp] + Malonyl-[acyl-carrier protein] <=> 3-Oxooctanoyl-[acp] + CO2 + Acyl-carrier protein (R04957, EC 2.3.1.179, 2.3.1.41). Catalysed by 3-oxoacyl-[acyl-carrier-protein] synthase I: CFSAN002069_19955; 3-oxoacyl-[acyl-carrier-protein] synthase II: CFSAN002069_03035.
10) 3-Oxooctanoyl-[acp] <=> (3R)-3-Hydroxyoctanoyl-[acyl-carrier protein]. (3R)-3-Hydroxyoctanoyl-[acyl-carrier protein] + NADP+ <=> 3-Oxooctanoyl-[acp] + NADPH + H+ (R04536, EC 1.1.1.100). Catalysed by 3-oxoacyl-[acyl-carrier protein] reductase: fabG, CFSAN002069_17045.
11) (3R)-3-Hydroxyoctanoyl-[acyl-carrier protein] <=> trans-Oct-2-enoyl-[acp]. (3R)-3-Hydroxyoctanoyl-[acyl-carrier protein] <=> trans-Oct-2-enoyl-[acp] + H2O (R04537, EC 4.2.1.59). Catalysed by 3-hydroxyacyl-[acyl-carrier protein] dehydratase / trans-2-decenoyl-[acyl-carrier protein] isomerase: CFSAN002069_03680; 3-hydroxyacyl-[acyl-carrier-protein] dehydratase: CFSAN002069_08010.
12) trans-Oct-2-enoyl-[acp] <=> Octanoyl-[acp]. Octanoyl-[acp] + NAD+ <=> trans-Oct-2-enoyl-[acp] + NADH + H+ (R04958, EC 1.3.1.9). Catalysed by enoyl-[acyl-carrier protein] reductase I: CFSAN002069_00460. Alternatively: Octanoyl-[acp] + NADP+ <=> trans-Oct-2-enoyl-[acp] + NADPH + H+ (R04959, EC 1.3.1.10). Catalysed by enoyl-[acyl-carrier protein] reductase I: CFSAN002069_00460.
13) Octanoyl-[acp] + Malonyl-[acyl-carrier protein] => 3-Oxodecanoyl-[acp]. Octanoyl-[acp] + Malonyl-[acyl-carrier protein] <=> 3-Oxodecanoyl-[acp] + CO2 + Acyl-carrier protein (R04960, EC 2.3.1.179, 2.3.1.41). Catalysed by 3-oxoacyl-[acyl-carrier-protein] synthase I: CFSAN002069_19955; 3-oxoacyl-[acyl-carrier-protein] synthase II: CFSAN002069_03035.
14) 3-Oxodecanoyl-[acp] <=> (3R)-3-Hydroxydecanoyl-[acyl-carrier protein]. (3R)-3-Hydroxydecanoyl-[acyl-carrier protein] + NADP+ <=> 3-Oxodecanoyl-[acp] + NADPH (R04534, EC 1.1.1.100). Catalysed by 3-oxoacyl-[acyl-carrier protein] reductase: fabG, CFSAN002069_17045.
15) (3R)-3-Hydroxydecanoyl-[acyl-carrier protein] <=> trans-Dec-2-enoyl-[acp]. (3R)-3-Hydroxydecanoyl-[acyl-carrier protein] <=> trans-Dec-2-enoyl-[acp] + H2O (R04535, EC 4.2.1.59). Catalysed by 3-hydroxyacyl-[acyl-carrier protein] dehydratase / trans-2-decenoyl-[acyl-carrier protein] isomerase: CFSAN002069_03680; 3-hydroxyacyl-[acyl-carrier-protein] dehydratase: CFSAN002069_08010.
16) trans-Dec-2-enoyl-[acp] <=> Decanoyl-[acp]. Decanoyl-[acp] + NAD+ <=> trans-Dec-2-enoyl-[acp] + NADH + H+ (R04961, EC 1.3.1.9). Catalysed by enoyl-[acyl-carrier protein] reductase I: CFSAN002069_00460. Alternatively: Decanoyl-[acp] + NADP+ <=> trans-Dec-2-enoyl-[acp] + NADPH + H+ (R04962, EC 1.3.1.10). Catalysed by enoyl-[acyl-carrier protein] reductase I: CFSAN002069_00460.
17) Decanoyl-[acp] + Malonyl-[acyl-carrier protein] => 3-Oxododecanoyl-[acp]. Decanoyl-[acp] + Malonyl-[acyl-carrier protein] <=> 3-Oxododecanoyl-[acp] + CO2 + Acyl-carrier protein (R04963, EC 2.3.1.179, 2.3.1.41). Catalysed by 3-oxoacyl-[acyl-carrier-protein] synthase I: CFSAN002069_19955; 3-oxoacyl-[acyl-carrier-protein] synthase II: CFSAN002069_03035.
18) 3-Oxododecanoyl-[acp] <=> (3R)-3-Hydroxydodecanoyl-[acyl-carrier protein]. (3R)-3-Hydroxydodecanoyl-[acyl-carrier protein] + NADP+ <=> 3-Oxododecanoyl-[acp] + NADPH + H+ (R04964, EC 1.1.1.100). Catalysed by 3-oxoacyl-[acyl-carrier protein] reductase: fabG, CFSAN002069_17045.
19) (3R)-3-Hydroxydodecanoyl-[acyl-carrier protein] <=> trans-Dodec-2-enoyl-[acp]. (3R)-3-Hydroxydodecanoyl-[acyl-carrier protein] <=> trans-Dodec-2-enoyl-[acp] + H2O (R04965, EC 4.2.1.59). Catalysed by 3-hydroxyacyl-[acyl-carrier protein] dehydratase / trans-2-decenoyl-[acyl-carrier protein] isomerase: CFSAN002069_03680; 3-hydroxyacyl-[acyl-carrier-protein] dehydratase: CFSAN002069_08010.
20) trans-Dodec-2-enoyl-[acp] <=> Dodecanoyl-[acyl-carrier protein]. Dodecanoyl-[acyl-carrier protein] + NAD+ <=> trans-Dodec-2-enoyl-[acp] + NADH + H+ (R04724, EC 1.3.1.9). Catalysed by enoyl-[acyl-carrier protein] reductase I: CFSAN002069_00460. Alternatively: Dodecanoyl-[acyl-carrier protein] + NADP+ <=> trans-Dodec-2-enoyl-[acp] + NADPH + H+ (R04725, EC 1.3.1.10). Catalysed by enoyl-[acyl-carrier protein] reductase I: CFSAN002069_00460.
21) Dodecanoyl-[acyl-carrier protein] + Malonyl-[acyl-carrier protein] => 3-Oxotetradecanoyl-[acp]. Dodecanoyl-[acyl-carrier protein] + Malonyl-[acyl-carrier protein] <=> 3-Oxotetradecanoyl-[acp] + CO2 + Acyl-carrier protein (R04726, EC 2.3.1.179, 2.3.1.41). Catalysed by 3-oxoacyl-[acyl-carrier-protein] synthase I: CFSAN002069_19955; 3-oxoacyl-[acyl-carrier-protein] synthase II: CFSAN002069_03035.
22) 3-Oxotetradecanoyl-[acp] <=> (3R)-3-Hydroxytetradecanoyl-[acyl-carrier protein]. (3R)-3-Hydroxytetradecanoyl-[acyl-carrier protein] + NADP+ <=> 3-Oxotetradecanoyl-[acp] + NADPH + H+ (R04566, EC 1.1.1.100). Catalysed by 3-oxoacyl-[acyl-carrier protein] reductase: fabG, CFSAN002069_17045.
23) (3R)-3-Hydroxytetradecanoyl-[acyl-carrier protein] <=> trans-Tetradec-2-enoyl-[acp]. (3R)-3-Hydroxytetradecanoyl-[acyl-carrier protein] <=> trans-Tetradec-2-enoyl-[acp] + H2O (R04568, EC 4.2.1.59). Catalysed by 3-hydroxyacyl-[acyl-carrier protein] dehydratase / trans-2-decenoyl-[acyl-carrier protein] isomerase: CFSAN002069_03680; 3-hydroxyacyl-[acyl-carrier-protein] dehydratase: CFSAN002069_08010.
24) trans-Tetradec-2-enoyl-[acp] <=> Tetradecanoyl-[acp]. Tetradecanoyl-[acp] + NAD+ <=> trans-Tetradec-2-enoyl-[acp] + NADH + H+ (R04966, EC 1.3.1.9). Catalysed by enoyl-[acyl-carrier protein] reductase I: CFSAN002069_00460. Alternatively: Tetradecanoyl-[acp] + NADP+ <=> trans-Tetradec-2-enoyl-[acp] + NADPH + H+ (R04967, EC 1.3.1.10). Catalysed by enoyl-[acyl-carrier protein] reductase I: CFSAN002069_00460.
25) Tetradecanoyl-[acp] + Malonyl-[acyl-carrier protein] => 3-Oxohexadecanoyl-[acp]. Tetradecanoyl-[acp] + Malonyl-[acyl-carrier protein] <=> 3-Oxohexadecanoyl-[acp] + CO2 + Acyl-carrier protein (R04968, EC 2.3.1.179, 2.3.1.41). Catalysed by 3-oxoacyl-[acyl-carrier-protein] synthase I: CFSAN002069_19955; 3-oxoacyl-[acyl-carrier-protein] synthase II: CFSAN002069_03035.
26) 3-Oxohexadecanoyl-[acp] <=> (3R)-3-Hydroxypalmitoyl-[acyl-carrier protein]. (3R)-3-Hydroxypalmitoyl-[acyl-carrier protein] + NADP+ <=> 3-Oxohexadecanoyl-[acp] + NADPH + H+ (R04543, EC 1.1.1.100). Catalysed by 3-oxoacyl-[acyl-carrier protein] reductase: fabG, CFSAN002069_17045.
27) (3R)-3-Hydroxypalmitoyl-[acyl-carrier protein] <=> trans-Hexadec-2-enoyl-[acp]. (3R)-3-Hydroxypalmitoyl-[acyl-carrier protein] <=> trans-Hexadec-2-enoyl-[acp] + H2O (R04544, EC 4.2.1.59). Catalysed by 3-hydroxyacyl-[acyl-carrier protein] dehydratase / trans-2-decenoyl-[acyl-carrier protein] isomerase: CFSAN002069_03680; 3-hydroxyacyl-[acyl-carrier-protein] dehydratase: CFSAN002069_08010.
28) trans-Hexadec-2-enoyl-[acp] <=> Hexadecanoyl-[acp]. Hexadecanoyl-[acp] + NAD+ <=> trans-Hexadec-2-enoyl-[acp] + NADH + H+ (R04969, EC 1.3.1.9). Catalysed by enoyl-[acyl-carrier protein] reductase I: CFSAN002069_00460. Alternatively: Hexadecanoyl-[acp] + NADP+ <=> trans-Hexadec-2-enoyl-[acp] + NADPH + H+ (R04970, EC 1.3.1.10). Catalysed by enoyl-[acyl-carrier protein] reductase I: CFSAN002069_00460.

[Reaction sequence 2 (genes listed for only part of it)]
1) Acetyl-CoA <=> Malonyl-CoA. ATP + Acetyl-CoA + HCO3- <=> ADP + Orthophosphate + Malonyl-CoA (R00742, EC 6.4.1.2). Catalysed by acetyl-CoA carboxylase, biotin carboxylase subunit: CFSAN002069_15265; acetyl-CoA carboxylase carboxyl transferase subunit alpha: CFSAN002069_07985; acetyl-CoA carboxylase carboxyl transferase subunit beta: CFSAN002069_20015; acetyl-CoA carboxylase biotin carboxyl carrier protein: CFSAN002069_15270.
2) Malonyl-CoA => Malonyl-[acyl-carrier protein]. Malonyl-CoA + Acyl-carrier protein <=> CoA + Malonyl-[acyl-carrier protein] (R01626, EC 2.3.1.39). Catalysed by [acyl-carrier-protein] S-malonyltransferase: CFSAN002069_03050.
3) From the substrate of step 1: Acetyl-CoA => Acetyl-[acyl-carrier protein]. Reaction R01624.
4) Acetyl-[acyl-carrier protein] + Malonyl-[acyl-carrier protein] => Acetoacetyl-[acp]. Reaction R04355 (CFSAN002069_19955, CFSAN002069_03035), as in step 1 of reaction sequence 1.
* Alternative to steps 3-4: Acetyl-CoA + Malonyl-[acyl-carrier protein] => Acetoacetyl-[acp]. Acetyl-CoA + Malonyl-[acyl-carrier protein] <=> Acetoacetyl-[acp] + CoA + CO2 (R10707, EC 2.3.1.180). Catalysed by 3-oxoacyl-[acyl-carrier-protein] synthase III: CFSAN002069_03055.

[Further reactions]
* Hexadecanoic acid => Palmitoyl-CoA. ATP + Hexadecanoic acid + CoA <=> AMP + Palmitoyl-CoA + Diphosphate (R01280, EC 6.2.1.3). Catalysed by long-chain-fatty-acid---CoA ligase: CFSAN002069_22745.
* Acyl-[acyl-carrier protein] + Malonyl-[acyl-carrier protein] => 3-Oxoacyl-[acyl-carrier protein]. Acyl-[acyl-carrier protein] + Malonyl-[acyl-carrier protein] <=> 3-Oxoacyl-[acyl-carrier protein] + CO2 + Acyl-carrier protein (R02768, EC 2.3.1.179, 2.3.1.41). Catalysed by 3-oxoacyl-[acyl-carrier-protein] synthase I: CFSAN002069_19955; 3-oxoacyl-[acyl-carrier-protein] synthase II: CFSAN002069_03035.
* 3-Oxoacyl-[acyl-carrier protein] <=> (3R)-3-Hydroxyacyl-[acyl-carrier protein]. (3R)-3-Hydroxyacyl-[acyl-carrier protein] + NADP+ <=> 3-Oxoacyl-[acyl-carrier protein] + NADPH + H+ (R02767, EC 1.1.1.100). Catalysed by 3-oxoacyl-[acyl-carrier protein] reductase: fabG, CFSAN002069_17045.
* (3R)-3-Hydroxyacyl-[acyl-carrier protein] <=> trans-2,3-Dehydroacyl-[acyl-carrier protein]. (3R)-3-Hydroxyacyl-[acyl-carrier protein] <=> trans-2,3-Dehydroacyl-[acyl-carrier protein] + H2O (R10208, EC 4.2.1.59). Catalysed by 3-hydroxyacyl-[acyl-carrier protein] dehydratase / trans-2-decenoyl-[acyl-carrier protein] isomerase: CFSAN002069_03680; 3-hydroxyacyl-[acyl-carrier-protein] dehydratase: CFSAN002069_08010.
* trans-2,3-Dehydroacyl-[acyl-carrier protein] <=> Acyl-[acyl-carrier protein]. Acyl-[acyl-carrier protein] + NAD+ <=> trans-2,3-Dehydroacyl-[acyl-carrier protein] + NADH + H+ (R01403, EC 1.3.1.9). Catalysed by enoyl-[acyl-carrier protein] reductase I: CFSAN002069_00460.
* trans-2,3-Dehydroacyl-[acyl-carrier protein] <=> Acyl-[acyl-carrier protein]. Acyl-[acyl-carrier protein] + NADP+ <=> trans-2,3-Dehydroacyl-[acyl-carrier protein] + NADPH + H+ (R01404, EC 1.3.1.10). Catalysed by enoyl-[acyl-carrier protein] reductase I: CFSAN002069_00460.
* Hexadecanoyl-[acp] + Malonyl-[acyl-carrier protein] => 3-Oxostearoyl-[acp]. Hexadecanoyl-[acp] + Malonyl-[acyl-carrier protein] <=> 3-Oxostearoyl-[acp] + Acyl-carrier protein + CO2 (R07762, EC 2.3.1.179, 2.3.1.41). Catalysed by 3-oxoacyl-[acyl-carrier-protein] synthase I: CFSAN002069_19955; 3-oxoacyl-[acyl-carrier-protein] synthase II: CFSAN002069_03035.
* 3-Oxostearoyl-[acp] <=> (3R)-3-Hydroxyoctadecanoyl-[acyl-carrier protein]. 3-Oxostearoyl-[acp] + NADPH + H+ <=> (3R)-3-Hydroxyoctadecanoyl-[acyl-carrier protein] + NADP+ (R07763, EC 1.1.1.100). Catalysed by 3-oxoacyl-[acyl-carrier protein] reductase: fabG, CFSAN002069_17045.
* (3R)-3-Hydroxyoctadecanoyl-[acyl-carrier protein] <=> (2E)-Octadecenoyl-[acp]. (3R)-3-Hydroxyoctadecanoyl-[acyl-carrier protein] <=> (2E)-Octadecenoyl-[acp] + H2O (R07764, EC 2.3.1.-, 4.2.1.-). Catalysed by 3-hydroxyacyl-[acyl-carrier-protein] dehydratase: CFSAN002069_08010.
* (2E)-Octadecenoyl-[acp] <=> Octadecanoyl-[acyl-carrier protein]. (2E)-Octadecenoyl-[acp] + NADH + H+ <=> Octadecanoyl-[acyl-carrier protein] + NAD+ (R07765, EC 1.3.1.9). Catalysed by enoyl-[acyl-carrier protein] reductase I: CFSAN002069_00460.
* trans-Dec-2-enoyl-[acp] <=> cis-Dec-3-enoyl-[acp] (R07639, EC 5.3.3.14). Catalysed by 3-hydroxyacyl-[acyl-carrier protein] dehydratase / trans-2-decenoyl-[acyl-carrier protein] isomerase: CFSAN002069_03680.
* Long-chain fatty acid => Long-chain acyl-CoA. ATP + Long-chain fatty acid + CoA <=> AMP + Diphosphate + Long-chain acyl-CoA (R00390, EC 6.2.1.3). Catalysed by long-chain-fatty-acid---CoA ligase: CFSAN002069_22745.

Name of this pathway: Fatty acid biosynthesis - Salmonella enterica subsp. enterica serovar Heidelberg CFSAN002069
KEGG pathway senh00061
Class: Metabolism > Lipid metabolism

[Modules complete in this genome]
* beta-Oxidation, acyl-CoA synthesis (M00086)
* Fatty acid biosynthesis, initiation (M00082)
* Fatty acid biosynthesis, elongation (M00083)
